A KEGG organism pathway
Organism: Shewanella chilikensis (Prokaryotes > Bacteria > other Gammaproteobacteria > Shewanella) (part 1 of 8)
The steps and any description are KEGG's general ones. This genome's genes are matched to them by orthology.

[Reaction sequence 1]
1. Acetyl-[acyl-carrier protein] + Malonyl-[acyl-carrier protein] <=> Acetoacetyl-[acp]. Acetyl-[acyl-carrier protein] + Malonyl-[acyl-carrier protein] <=> Acetoacetyl-[acp] + CO2 + Acyl-carrier protein (R04355, EC 2.3.1.179, 2.3.1.41). Catalysed by 3-oxoacyl-[acyl-carrier-protein] synthase I: fabB (GII14_09400), GII14_20440; 3-oxoacyl-[acyl-carrier-protein] synthase II: fabF (GII14_10230), GII14_20455.
2. Acetoacetyl-[acp] <=> (3R)-3-Hydroxybutanoyl-[acyl-carrier protein]. (3R)-3-Hydroxybutanoyl-[acyl-carrier protein] + NADP+ <=> Acetoacetyl-[acp] + NADPH + H+ (R04533, EC 1.1.1.100). Catalysed by 3-oxoacyl-[acyl-carrier protein] reductase: GII14_09055, fabG (GII14_10220), fabG (GII14_20450).
3. (3R)-3-Hydroxybutanoyl-[acyl-carrier protein] <=> But-2-enoyl-[acyl-carrier protein]. (3R)-3-Hydroxybutanoyl-[acyl-carrier protein] <=> But-2-enoyl-[acyl-carrier protein] + H2O (R04428, EC 4.2.1.59). Catalysed by 3-hydroxyacyl-[acyl-carrier protein] dehydratase / trans-2-decenoyl-[acyl-carrier protein] isomerase: fabA (GII14_10650); 3-hydroxyacyl-[acyl-carrier-protein] dehydratase: fabZ (GII14_15400).
4. But-2-enoyl-[acyl-carrier protein] <=> Butyryl-[acp]. Butyryl-[acp] + NAD+ <=> But-2-enoyl-[acyl-carrier protein] + NADH + H+ (R04429, EC 1.3.1.9). Catalysed by enoyl-[acyl-carrier protein] reductase / trans-2-enoyl-CoA reductase (NAD+): fabV (GII14_14140).
5. Butyryl-[acp] + Malonyl-[acyl-carrier protein] <=> 3-Oxohexanoyl-[acp]. Butyryl-[acp] + Malonyl-[acyl-carrier protein] <=> 3-Oxohexanoyl-[acp] + CO2 + Acyl-carrier protein (R04952, EC 2.3.1.179, 2.3.1.41). Catalysed by 3-oxoacyl-[acyl-carrier-protein] synthase I: fabB, GII14_20440; 3-oxoacyl-[acyl-carrier-protein] synthase II: fabF, GII14_20455.
6. 3-Oxohexanoyl-[acp] <=> (3R)-3-Hydroxyhexanoyl-[acyl-carrier protein]. (3R)-3-Hydroxyhexanoyl-[acyl-carrier protein] + NADP+ <=> 3-Oxohexanoyl-[acp] + NADPH + H+ (R04953, EC 1.1.1.100). Catalysed by 3-oxoacyl-[acyl-carrier protein] reductase: GII14_09055, fabG.
7. (3R)-3-Hydroxyhexanoyl-[acyl-carrier protein] <=> trans-Hex-2-enoyl-[acp]. (3R)-3-Hydroxyhexanoyl-[acyl-carrier protein] <=> trans-Hex-2-enoyl-[acp] + H2O (R04954, EC 4.2.1.59). Catalysed by 3-hydroxyacyl-[acyl-carrier protein] dehydratase / trans-2-decenoyl-[acyl-carrier protein] isomerase: fabA; 3-hydroxyacyl-[acyl-carrier-protein] dehydratase: fabZ.
8. trans-Hex-2-enoyl-[acp] <=> Hexanoyl-[acp]. Hexanoyl-[acp] + NAD+ <=> trans-Hex-2-enoyl-[acp] + NADH + H+ (R04955, EC 1.3.1.9). Catalysed by enoyl-[acyl-carrier protein] reductase / trans-2-enoyl-CoA reductase (NAD+): fabV.
9. Hexanoyl-[acp] + Malonyl-[acyl-carrier protein] <=> 3-Oxooctanoyl-[acp]. Hexanoyl-[acp] + Malonyl-[acyl-carrier protein] <=> 3-Oxooctanoyl-[acp] + CO2 + Acyl-carrier protein (R04957, EC 2.3.1.179, 2.3.1.41). Catalysed by 3-oxoacyl-[acyl-carrier-protein] synthase I: fabB, GII14_20440; 3-oxoacyl-[acyl-carrier-protein] synthase II: fabF, GII14_20455.
10. 3-Oxooctanoyl-[acp] <=> (3R)-3-Hydroxyoctanoyl-[acyl-carrier protein]. (3R)-3-Hydroxyoctanoyl-[acyl-carrier protein] + NADP+ <=> 3-Oxooctanoyl-[acp] + NADPH + H+ (R04536, EC 1.1.1.100). Catalysed by 3-oxoacyl-[acyl-carrier protein] reductase: GII14_09055, fabG.
11. (3R)-3-Hydroxyoctanoyl-[acyl-carrier protein] <=> trans-Oct-2-enoyl-[acp]. (3R)-3-Hydroxyoctanoyl-[acyl-carrier protein] <=> trans-Oct-2-enoyl-[acp] + H2O (R04537, EC 4.2.1.59). Catalysed by 3-hydroxyacyl-[acyl-carrier protein] dehydratase / trans-2-decenoyl-[acyl-carrier protein] isomerase: fabA; 3-hydroxyacyl-[acyl-carrier-protein] dehydratase: fabZ.
12. trans-Oct-2-enoyl-[acp] <=> Octanoyl-[acp]. Octanoyl-[acp] + NAD+ <=> trans-Oct-2-enoyl-[acp] + NADH + H+ (R04958, EC 1.3.1.9). Catalysed by enoyl-[acyl-carrier protein] reductase / trans-2-enoyl-CoA reductase (NAD+): fabV.
13. Octanoyl-[acp] + Malonyl-[acyl-carrier protein] <=> 3-Oxodecanoyl-[acp]. Octanoyl-[acp] + Malonyl-[acyl-carrier protein] <=> 3-Oxodecanoyl-[acp] + CO2 + Acyl-carrier protein (R04960, EC 2.3.1.179, 2.3.1.41). Catalysed by 3-oxoacyl-[acyl-carrier-protein] synthase I: fabB, GII14_20440; 3-oxoacyl-[acyl-carrier-protein] synthase II: fabF, GII14_20455.
14. 3-Oxodecanoyl-[acp] <=> (3R)-3-Hydroxydecanoyl-[acyl-carrier protein]. (3R)-3-Hydroxydecanoyl-[acyl-carrier protein] + NADP+ <=> 3-Oxodecanoyl-[acp] + NADPH (R04534, EC 1.1.1.100). Catalysed by 3-oxoacyl-[acyl-carrier protein] reductase: GII14_09055, fabG.
15. (3R)-3-Hydroxydecanoyl-[acyl-carrier protein] <=> trans-Dec-2-enoyl-[acp]. (3R)-3-Hydroxydecanoyl-[acyl-carrier protein] <=> trans-Dec-2-enoyl-[acp] + H2O (R04535, EC 4.2.1.59). Catalysed by 3-hydroxyacyl-[acyl-carrier protein] dehydratase / trans-2-decenoyl-[acyl-carrier protein] isomerase: fabA; 3-hydroxyacyl-[acyl-carrier-protein] dehydratase: fabZ.
16. trans-Dec-2-enoyl-[acp] <=> Decanoyl-[acp]. Decanoyl-[acp] + NAD+ <=> trans-Dec-2-enoyl-[acp] + NADH + H+ (R04961, EC 1.3.1.9). Catalysed by enoyl-[acyl-carrier protein] reductase / trans-2-enoyl-CoA reductase (NAD+): fabV.
17. Decanoyl-[acp] + Malonyl-[acyl-carrier protein] <=> 3-Oxododecanoyl-[acp]. Decanoyl-[acp] + Malonyl-[acyl-carrier protein] <=> 3-Oxododecanoyl-[acp] + CO2 + Acyl-carrier protein (R04963, EC 2.3.1.179, 2.3.1.41). Catalysed by 3-oxoacyl-[acyl-carrier-protein] synthase I: fabB, GII14_20440; 3-oxoacyl-[acyl-carrier-protein] synthase II: fabF, GII14_20455.
18. 3-Oxododecanoyl-[acp] <=> (3R)-3-Hydroxydodecanoyl-[acyl-carrier protein]. (3R)-3-Hydroxydodecanoyl-[acyl-carrier protein] + NADP+ <=> 3-Oxododecanoyl-[acp] + NADPH + H+ (R04964, EC 1.1.1.100). Catalysed by 3-oxoacyl-[acyl-carrier protein] reductase: GII14_09055, fabG.
19. (3R)-3-Hydroxydodecanoyl-[acyl-carrier protein] <=> trans-Dodec-2-enoyl-[acp]. (3R)-3-Hydroxydodecanoyl-[acyl-carrier protein] <=> trans-Dodec-2-enoyl-[acp] + H2O (R04965, EC 4.2.1.59). Catalysed by 3-hydroxyacyl-[acyl-carrier protein] dehydratase / trans-2-decenoyl-[acyl-carrier protein] isomerase: fabA; 3-hydroxyacyl-[acyl-carrier-protein] dehydratase: fabZ.
20. trans-Dodec-2-enoyl-[acp] <=> Dodecanoyl-[acyl-carrier protein]. Dodecanoyl-[acyl-carrier protein] + NAD+ <=> trans-Dodec-2-enoyl-[acp] + NADH + H+ (R04724, EC 1.3.1.9). Catalysed by enoyl-[acyl-carrier protein] reductase / trans-2-enoyl-CoA reductase (NAD+): fabV.
21. Dodecanoyl-[acyl-carrier protein] + Malonyl-[acyl-carrier protein] <=> 3-Oxotetradecanoyl-[acp]. Dodecanoyl-[acyl-carrier protein] + Malonyl-[acyl-carrier protein] <=> 3-Oxotetradecanoyl-[acp] + CO2 + Acyl-carrier protein (R04726, EC 2.3.1.179, 2.3.1.41). Catalysed by 3-oxoacyl-[acyl-carrier-protein] synthase I: fabB, GII14_20440; 3-oxoacyl-[acyl-carrier-protein] synthase II: fabF, GII14_20455.
22. 3-Oxotetradecanoyl-[acp] <=> (3R)-3-Hydroxytetradecanoyl-[acyl-carrier protein]. (3R)-3-Hydroxytetradecanoyl-[acyl-carrier protein] + NADP+ <=> 3-Oxotetradecanoyl-[acp] + NADPH + H+ (R04566, EC 1.1.1.100). Catalysed by 3-oxoacyl-[acyl-carrier protein] reductase: GII14_09055, fabG.
23. (3R)-3-Hydroxytetradecanoyl-[acyl-carrier protein] <=> trans-Tetradec-2-enoyl-[acp]. (3R)-3-Hydroxytetradecanoyl-[acyl-carrier protein] <=> trans-Tetradec-2-enoyl-[acp] + H2O (R04568, EC 4.2.1.59). Catalysed by 3-hydroxyacyl-[acyl-carrier protein] dehydratase / trans-2-decenoyl-[acyl-carrier protein] isomerase: fabA; 3-hydroxyacyl-[acyl-carrier-protein] dehydratase: fabZ.
24. trans-Tetradec-2-enoyl-[acp] <=> Tetradecanoyl-[acp]. Tetradecanoyl-[acp] + NAD+ <=> trans-Tetradec-2-enoyl-[acp] + NADH + H+ (R04966, EC 1.3.1.9). Catalysed by enoyl-[acyl-carrier protein] reductase / trans-2-enoyl-CoA reductase (NAD+): fabV.
25. Tetradecanoyl-[acp] + Malonyl-[acyl-carrier protein] <=> 3-Oxohexadecanoyl-[acp]. Tetradecanoyl-[acp] + Malonyl-[acyl-carrier protein] <=> 3-Oxohexadecanoyl-[acp] + CO2 + Acyl-carrier protein (R04968, EC 2.3.1.179, 2.3.1.41). Catalysed by 3-oxoacyl-[acyl-carrier-protein] synthase I: fabB, GII14_20440; 3-oxoacyl-[acyl-carrier-protein] synthase II: fabF, GII14_20455.
26. 3-Oxohexadecanoyl-[acp] <=> (3R)-3-Hydroxypalmitoyl-[acyl-carrier protein]. (3R)-3-Hydroxypalmitoyl-[acyl-carrier protein] + NADP+ <=> 3-Oxohexadecanoyl-[acp] + NADPH + H+ (R04543, EC 1.1.1.100). Catalysed by 3-oxoacyl-[acyl-carrier protein] reductase: GII14_09055, fabG.
27. (3R)-3-Hydroxypalmitoyl-[acyl-carrier protein] <=> trans-Hexadec-2-enoyl-[acp]. (3R)-3-Hydroxypalmitoyl-[acyl-carrier protein] <=> trans-Hexadec-2-enoyl-[acp] + H2O (R04544, EC 4.2.1.59). Catalysed by 3-hydroxyacyl-[acyl-carrier protein] dehydratase / trans-2-decenoyl-[acyl-carrier protein] isomerase: fabA; 3-hydroxyacyl-[acyl-carrier-protein] dehydratase: fabZ.
28. trans-Hexadec-2-enoyl-[acp] <=> Hexadecanoyl-[acp]. Hexadecanoyl-[acp] + NAD+ <=> trans-Hexadec-2-enoyl-[acp] + NADH + H+ (R04969, EC 1.3.1.9). Catalysed by enoyl-[acyl-carrier protein] reductase / trans-2-enoyl-CoA reductase (NAD+): fabV.

[Reaction sequence 2 (genes listed for only part of it)]
1. Palmitoyl-CoA <=> trans-Hexadec-2-enoyl-CoA. Palmitoyl-CoA + FAD <=> trans-Hexadec-2-enoyl-CoA + FADH2 (R01279, EC 1.3.99.-). Catalysed by acyl-CoA dehydrogenase: GII14_10790, GII14_12470.
2. trans-Hexadec-2-enoyl-CoA <=> (S)-3-Hydroxyhexadecanoyl-CoA. (S)-3-Hydroxyhexadecanoyl-CoA <=> trans-Hexadec-2-enoyl-CoA + H2O (R04738, EC 4.2.1.17). Catalysed by 3-hydroxyacyl-CoA dehydrogenase / enoyl-CoA hydratase / 3-hydroxybutyryl-CoA epimerase: fadJ (GII14_13450); 3-hydroxyacyl-CoA dehydrogenase / enoyl-CoA hydratase / 3-hydroxybutyryl-CoA epimerase / enoyl-CoA isomerase: fadB (GII14_00070).
3. (S)-3-Hydroxyhexadecanoyl-CoA <=> 3-Oxopalmitoyl-CoA. (S)-3-Hydroxyhexadecanoyl-CoA + NAD+ <=> 3-Oxopalmitoyl-CoA + NADH + H+ (R04737, EC 1.1.1.35). Catalysed by 3-hydroxyacyl-CoA dehydrogenase / enoyl-CoA hydratase / 3-hydroxybutyryl-CoA epimerase: fadJ; 3-hydroxyacyl-CoA dehydrogenase / enoyl-CoA hydratase / 3-hydroxybutyryl-CoA epimerase / enoyl-CoA isomerase: fadB.
4. 3-Oxopalmitoyl-CoA <=> Tetradecanoyl-CoA + Acetyl-CoA. Tetradecanoyl-CoA + Acetyl-CoA <=> CoA + 3-Oxopalmitoyl-CoA (R03991, EC 2.3.1.16). Catalysed by acetyl-CoA acyltransferase: fadA (GII14_00065), fadI (GII14_13455).
5. Tetradecanoyl-CoA <=> trans-Tetradec-2-enoyl-CoA. Tetradecanoyl-CoA + FAD <=> trans-Tetradec-2-enoyl-CoA + FADH2 (R03990, EC 1.3.99.-). Catalysed by acyl-CoA dehydrogenase: GII14_10790, GII14_12470.
6. trans-Tetradec-2-enoyl-CoA <=> (S)-3-Hydroxytetradecanoyl-CoA. (S)-3-Hydroxytetradecanoyl-CoA <=> trans-Tetradec-2-enoyl-CoA + H2O (R04740, EC 4.2.1.17). Catalysed by 3-hydroxyacyl-CoA dehydrogenase / enoyl-CoA hydratase / 3-hydroxybutyryl-CoA epimerase: fadJ; 3-hydroxyacyl-CoA dehydrogenase / enoyl-CoA hydratase / 3-hydroxybutyryl-CoA epimerase / enoyl-CoA isomerase: fadB.
7. (S)-3-Hydroxytetradecanoyl-CoA <=> 3-Oxotetradecanoyl-CoA. (S)-3-Hydroxytetradecanoyl-CoA + NAD+ <=> 3-Oxotetradecanoyl-CoA + NADH (R04739, EC 1.1.1.35). Catalysed by 3-hydroxyacyl-CoA dehydrogenase / enoyl-CoA hydratase / 3-hydroxybutyryl-CoA epimerase: fadJ; 3-hydroxyacyl-CoA dehydrogenase / enoyl-CoA hydratase / 3-hydroxybutyryl-CoA epimerase / enoyl-CoA isomerase: fadB.
8. 3-Oxotetradecanoyl-CoA <=> Lauroyl-CoA + Acetyl-CoA. Lauroyl-CoA + Acetyl-CoA <=> CoA + 3-Oxotetradecanoyl-CoA (R03858, EC 2.3.1.16). Catalysed by acetyl-CoA acyltransferase: fadA, fadI.
9. Lauroyl-CoA <=> 2-trans-Dodecenoyl-CoA. Lauroyl-CoA + FAD <=> 2-trans-Dodecenoyl-CoA + FADH2 (R03857, EC 1.3.99.-). Catalysed by acyl-CoA dehydrogenase: GII14_10790, GII14_12470.
10. 2-trans-Dodecenoyl-CoA <=> (S)-3-Hydroxydodecanoyl-CoA. (S)-3-Hydroxydodecanoyl-CoA <=> 2-trans-Dodecenoyl-CoA + H2O (R04170, EC 4.2.1.17). Catalysed by 3-hydroxyacyl-CoA dehydrogenase / enoyl-CoA hydratase / 3-hydroxybutyryl-CoA epimerase: fadJ; 3-hydroxyacyl-CoA dehydrogenase / enoyl-CoA hydratase / 3-hydroxybutyryl-CoA epimerase / enoyl-CoA isomerase: fadB.
11. (S)-3-Hydroxydodecanoyl-CoA <=> 3-Oxododecanoyl-CoA. (S)-3-Hydroxydodecanoyl-CoA + NAD+ <=> 3-Oxododecanoyl-CoA + NADH + H+ (R04741, EC 1.1.1.35). Catalysed by 3-hydroxyacyl-CoA dehydrogenase / enoyl-CoA hydratase / 3-hydroxybutyryl-CoA epimerase: fadJ; 3-hydroxyacyl-CoA dehydrogenase / enoyl-CoA hydratase / 3-hydroxybutyryl-CoA epimerase / enoyl-CoA isomerase: fadB.
12. 3-Oxododecanoyl-CoA <=> Decanoyl-CoA + Acetyl-CoA. Decanoyl-CoA + Acetyl-CoA <=> CoA + 3-Oxododecanoyl-CoA (R04742, EC 2.3.1.16). Catalysed by acetyl-CoA acyltransferase: fadA, fadI.
13. Decanoyl-CoA <=> trans-Dec-2-enoyl-CoA. Decanoyl-CoA + FAD <=> trans-Dec-2-enoyl-CoA + FADH2 (R04754, EC 1.3.99.-). Catalysed by acyl-CoA dehydrogenase: GII14_10790, GII14_12470.
14. trans-Dec-2-enoyl-CoA <=> (S)-Hydroxydecanoyl-CoA. (S)-Hydroxydecanoyl-CoA <=> trans-Dec-2-enoyl-CoA + H2O (R04744, EC 4.2.1.17). Catalysed by 3-hydroxyacyl-CoA dehydrogenase / enoyl-CoA hydratase / 3-hydroxybutyryl-CoA epimerase: fadJ; 3-hydroxyacyl-CoA dehydrogenase / enoyl-CoA hydratase / 3-hydroxybutyryl-CoA epimerase / enoyl-CoA isomerase: fadB.
15. (S)-Hydroxydecanoyl-CoA <=> 3-Oxodecanoyl-CoA. Reaction R04743. No gene is listed for this step.
16. 3-Oxodecanoyl-CoA <=> Octanoyl-CoA + Acetyl-CoA. Octanoyl-CoA + Acetyl-CoA <=> CoA + 3-Oxodecanoyl-CoA (R03778, EC 2.3.1.16). Catalysed by acetyl-CoA acyltransferase: fadA, fadI.
17. Octanoyl-CoA <=> trans-Oct-2-enoyl-CoA. Octanoyl-CoA + FAD <=> trans-Oct-2-enoyl-CoA + FADH2 (R03777, EC 1.3.99.-). Catalysed by acyl-CoA dehydrogenase: GII14_10790, GII14_12470.
18. trans-Oct-2-enoyl-CoA <=> (S)-3-Hydroxyoctanoyl-CoA. (S)-3-Hydroxyoctanoyl-CoA <=> trans-Oct-2-enoyl-CoA + H2O (R04746, EC 4.2.1.17). Catalysed by 3-hydroxyacyl-CoA dehydrogenase / enoyl-CoA hydratase / 3-hydroxybutyryl-CoA epimerase: fadJ; 3-hydroxyacyl-CoA dehydrogenase / enoyl-CoA hydratase / 3-hydroxybutyryl-CoA epimerase / enoyl-CoA isomerase: fadB.
19. (S)-3-Hydroxyoctanoyl-CoA <=> 3-Oxooctanoyl-CoA. (S)-3-Hydroxyoctanoyl-CoA + NAD+ <=> 3-Oxooctanoyl-CoA + NADH + H+ (R04745, EC 1.1.1.35). Catalysed by 3-hydroxyacyl-CoA dehydrogenase / enoyl-CoA hydratase / 3-hydroxybutyryl-CoA epimerase: fadJ; 3-hydroxyacyl-CoA dehydrogenase / enoyl-CoA hydratase / 3-hydroxybutyryl-CoA epimerase / enoyl-CoA isomerase: fadB.
20. 3-Oxooctanoyl-CoA <=> Hexanoyl-CoA + Acetyl-CoA. Hexanoyl-CoA + Acetyl-CoA <=> CoA + 3-Oxooctanoyl-CoA (R04747, EC 2.3.1.16). Catalysed by acetyl-CoA acyltransferase: fadA, fadI.
21. Hexanoyl-CoA <=> trans-Hex-2-enoyl-CoA. Hexanoyl-CoA + FAD <=> trans-Hex-2-enoyl-CoA + FADH2 (R04751, EC 1.3.99.-). Catalysed by acyl-CoA dehydrogenase: GII14_10790, GII14_12470.
22. trans-Hex-2-enoyl-CoA <=> (S)-Hydroxyhexanoyl-CoA. (S)-Hydroxyhexanoyl-CoA <=> trans-Hex-2-enoyl-CoA + H2O (R04749, EC 4.2.1.17). Catalysed by 3-hydroxyacyl-CoA dehydrogenase / enoyl-CoA hydratase / 3-hydroxybutyryl-CoA epimerase: fadJ; 3-hydroxyacyl-CoA dehydrogenase / enoyl-CoA hydratase / 3-hydroxybutyryl-CoA epimerase / enoyl-CoA isomerase: fadB.
23. (S)-Hydroxyhexanoyl-CoA <=> 3-Oxohexanoyl-CoA. (S)-Hydroxyhexanoyl-CoA + NAD+ <=> 3-Oxohexanoyl-CoA + NADH + H+ (R04748, EC 1.1.1.35). Catalysed by 3-hydroxyacyl-CoA dehydrogenase / enoyl-CoA hydratase / 3-hydroxybutyryl-CoA epimerase: fadJ; 3-hydroxyacyl-CoA dehydrogenase / enoyl-CoA hydratase / 3-hydroxybutyryl-CoA epimerase / enoyl-CoA isomerase: fadB.
24. 3-Oxohexanoyl-CoA <=> Butanoyl-CoA + Acetyl-CoA. Acetyl-CoA + Butanoyl-CoA <=> CoA + 3-Oxohexanoyl-CoA (R01177, EC 2.3.1.16, 2.3.1.9). Catalysed by acetyl-CoA C-acetyltransferase: GII14_09020; acetyl-CoA acyltransferase: fadA, fadI.
25. Butanoyl-CoA <=> Crotonoyl-CoA. Butanoyl-CoA + FAD <=> FADH2 + Crotonoyl-CoA (R01175, EC 1.3.99.-). Catalysed by acyl-CoA dehydrogenase: GII14_10790, GII14_12470.
26. Crotonoyl-CoA <=> (S)-3-Hydroxybutanoyl-CoA. (S)-3-Hydroxybutanoyl-CoA <=> Crotonoyl-CoA + H2O (R03026, EC 4.2.1.17). Catalysed by 3-hydroxyacyl-CoA dehydrogenase / enoyl-CoA hydratase / 3-hydroxybutyryl-CoA epimerase: fadJ; 3-hydroxyacyl-CoA dehydrogenase / enoyl-CoA hydratase / 3-hydroxybutyryl-CoA epimerase / enoyl-CoA isomerase: fadB.
27. (S)-3-Hydroxybutanoyl-CoA <=> Acetoacetyl-CoA. (S)-3-Hydroxybutanoyl-CoA + NAD+ <=> Acetoacetyl-CoA + NADH + H+ (R01975, EC 1.1.1.35). Catalysed by 3-hydroxyacyl-CoA dehydrogenase / enoyl-CoA hydratase / 3-hydroxybutyryl-CoA epimerase: fadJ; 3-hydroxyacyl-CoA dehydrogenase / enoyl-CoA hydratase / 3-hydroxybutyryl-CoA epimerase / enoyl-CoA isomerase: fadB.
28. Acetoacetyl-CoA <=> Acetyl-CoA. 2 Acetyl-CoA <=> CoA + Acetoacetyl-CoA (R00238, EC 2.3.1.16, 2.3.1.9). Catalysed by acetyl-CoA C-acetyltransferase: GII14_09020; acetyl-CoA acyltransferase: fadA, fadI.

[Reaction sequence 3]
1. Acetyl-CoA + Oxaloacetate <=> Citrate. Citrate + CoA <=> Acetyl-CoA + H2O + Oxaloacetate (R00351, EC 2.3.3.1, 2.3.3.5). Catalysed by citrate synthase: GII14_08665; 2-methylcitrate synthase: prpC (GII14_19800).
2. Citrate <=> Isocitrate. Citrate <=> cis-Aconitate + H2O (R01325, EC 4.2.1.3). Catalysed by aconitate hydratase: acnA (GII14_17950); aconitate hydratase 2 / 2-methylisocitrate dehydratase: acnB (GII14_02125). Then: Isocitrate <=> cis-Aconitate + H2O (R01900, EC 4.2.1.3). Catalysed by aconitate hydratase: acnA; aconitate hydratase 2 / 2-methylisocitrate dehydratase: acnB. Alternatively: Citrate <=> Isocitrate (R01324, EC 4.2.1.3). Catalysed by aconitate hydratase: acnA; aconitate hydratase 2 / 2-methylisocitrate dehydratase: acnB.
3. Isocitrate <=> 2-Oxoglutarate. Isocitrate + NADP+ <=> Oxalosuccinate + NADPH + H+ (R01899, EC 1.1.1.42). Catalysed by isocitrate dehydrogenase: GII14_09765. Then: Oxalosuccinate <=> 2-Oxoglutarate + CO2 (R00268, EC 1.1.1.42). Catalysed by isocitrate dehydrogenase: GII14_09765. Alternatively: Isocitrate + NADP+ <=> 2-Oxoglutarate + CO2 + NADPH + H+ (R00267, EC 1.1.1.42). Catalysed by isocitrate dehydrogenase: GII14_09765. Alternatively: Isocitrate + NAD+ <=> 2-Oxoglutarate + CO2 + NADH + H+ (R00709, EC 1.1.1.41). Catalysed by isocitrate dehydrogenase (NAD+): GII14_07095.
4. 2-Oxoglutarate + Enzyme N6-(lipoyl)lysine => [Dihydrolipoyllysine-residue succinyltransferase] S-succinyldihydrolipoyllysine. 2-Oxoglutarate + Thiamin diphosphate <=> 3-Carboxy-1-hydroxypropyl-ThPP + CO2 (R00621, EC 1.2.4.2). Catalysed by 2-oxoglutarate dehydrogenase E1 component: sucA (GII14_08690). Then: 3-Carboxy-1-hydroxypropyl-ThPP + Enzyme N6-(lipoyl)lysine <=> [Dihydrolipoyllysine-residue succinyltransferase] S-succinyldihydrolipoyllysine + Thiamin diphosphate (R03316, EC 1.2.4.2). Catalysed by 2-oxoglutarate dehydrogenase E1 component: sucA. Alternatively: 2-Oxoglutarate + Enzyme N6-(lipoyl)lysine <=> [Dihydrolipoyllysine-residue succinyltransferase] S-succinyldihydrolipoyllysine + CO2 (R01700, EC 1.2.4.2). Catalysed by 2-oxoglutarate dehydrogenase E1 component: sucA.
5. [Dihydrolipoyllysine-residue succinyltransferase] S-succinyldihydrolipoyllysine => Succinyl-CoA + Enzyme N6-(dihydrolipoyl)lysine. Succinyl-CoA + Enzyme N6-(dihydrolipoyl)lysine <=> CoA + [Dihydrolipoyllysine-residue succinyltransferase] S-succinyldihydrolipoyllysine (R02570, EC 2.3.1.61). Catalysed by 2-oxoglutarate dehydrogenase E2 component (dihydrolipoamide succinyltransferase): odhB (GII14_08695).
6. Enzyme N6-(dihydrolipoyl)lysine <=> Enzyme N6-(lipoyl)lysine. Enzyme N6-(dihydrolipoyl)lysine + NAD+ <=> Enzyme N6-(lipoyl)lysine + NADH + H+ (R07618, EC 1.8.1.4). Catalysed by dihydrolipoyl dehydrogenase: lpdA (GII14_02100).
7. Succinyl-CoA <=> Succinate. ATP + Succinate + CoA <=> ADP + Orthophosphate + Succinyl-CoA (R00405, EC 6.2.1.5). Catalysed by succinyl-CoA synthetase alpha subunit: sucD (GII14_08705); succinyl-CoA synthetase beta subunit: sucC (GII14_08700).
8. Succinate <=> Fumarate. Quinone + Succinate <=> Hydroquinone + Fumarate (R02164, EC 1.3.5.1). Catalysed by succinate dehydrogenase flavoprotein subunit: GII14_01650; succinate dehydrogenase flavoprotein subunit: sdhA (GII14_08680); succinate dehydrogenase iron-sulfur subunit: sdhB (GII14_08685); succinate dehydrogenase cytochrome b subunit: sdhC (GII14_08670); succinate dehydrogenase membrane anchor subunit: sdhD (GII14_08675); succinate dehydrogenase iron-sulfur subunit: GII14_01655; succinate dehydrogenase subunit C: GII14_01640, GII14_01645.
9. Fumarate <=> (S)-Malate. (S)-Malate <=> Fumarate + H2O (R01082, EC 4.2.1.2). Catalysed by fumarate hydratase, class I: GII14_10780; fumarate hydratase, class II: fumC (GII14_02540).
10. (S)-Malate <=> Oxaloacetate. (S)-Malate + NAD+ <=> Oxaloacetate + NADH + H+ (R00342, EC 1.1.1.37). Catalysed by malate dehydrogenase: mdh (GII14_04480).

[Reaction sequence 4 (genes listed for only part of it)]
1. GTP <=> Formamidopyrimidine nucleoside triphosphate. GTP + H2O <=> Formamidopyrimidine nucleoside triphosphate (R00428, EC 3.5.4.16). Catalysed by GTP cyclohydrolase IA: folE (GII14_20045).
2. Formamidopyrimidine nucleoside triphosphate <=> 2,5-Diaminopyrimidine nucleoside triphosphate. Formamidopyrimidine nucleoside triphosphate + H2O <=> 2,5-Diaminopyrimidine nucleoside triphosphate + Formate (R05046, EC 3.5.4.16). Catalysed by GTP cyclohydrolase IA: folE.
3. 2,5-Diaminopyrimidine nucleoside triphosphate <=> 2,5-Diamino-6-(5'-triphosphoryl-3',4'-trihydroxy-2'-oxopentyl)-amino-4-oxopyrimidine (R05048, EC 3.5.4.16). Catalysed by GTP cyclohydrolase IA: folE.
4. 2,5-Diamino-6-(5'-triphosphoryl-3',4'-trihydroxy-2'-oxopentyl)-amino-4-oxopyrimidine <=> 7,8-Dihydroneopterin 3'-triphosphate. 7,8-Dihydroneopterin 3'-triphosphate + H2O <=> 2,5-Diamino-6-(5'-triphosphoryl-3',4'-trihydroxy-2'-oxopentyl)-amino-4-oxopyrimidine (R04639, EC 3.5.4.16). Catalysed by GTP cyclohydrolase IA: folE.
5. 7,8-Dihydroneopterin 3'-triphosphate <=> Dihydroneopterin phosphate. Reaction R04638. No gene is listed for this step.
6. Dihydroneopterin phosphate <=> 7,8-Dihydroneopterin. Reaction R04621. No gene is listed for this step.
Alternative to steps 5-6: 7,8-Dihydroneopterin 3'-triphosphate <=> 7,8-Dihydroneopterin. 7,8-Dihydroneopterin 3'-triphosphate + 3 H2O <=> 7,8-Dihydroneopterin + 3 Orthophosphate (R04620, EC 3.1.3.1). Catalysed by alkaline phosphatase: GII14_09995, GII14_10000, GII14_18335; alkaline phosphatase D: GII14_02760.
7. 7,8-Dihydroneopterin <=> 6-(Hydroxymethyl)-7,8-dihydropterin. 7,8-Dihydroneopterin <=> Glycolaldehyde + 6-(Hydroxymethyl)-7,8-dihydropterin (R03504, EC 4.1.2.25). Catalysed by 7,8-dihydroneopterin aldolase/epimerase/oxygenase: folB (GII14_16245).
8. 6-(Hydroxymethyl)-7,8-dihydropterin <=> 6-Hydroxymethyl-7,8-dihydropterin diphosphate. ATP + 6-(Hydroxymethyl)-7,8-dihydropterin <=> AMP + 6-Hydroxymethyl-7,8-dihydropterin diphosphate (R03503, EC 2.7.6.3). Catalysed by 2-amino-4-hydroxy-6-hydroxymethyldihydropteridine diphosphokinase: folK (GII14_16240), folK (GII14_17325).
9. From the product of step 7: 6-(Hydroxymethyl)-7,8-dihydropterin <=> Dihydropteroate. 6-(Hydroxymethyl)-7,8-dihydropterin + 4-Aminobenzoate <=> Dihydropteroate + H2O (R03066, EC 2.5.1.15). Catalysed by dihydropteroate synthase: folP (GII14_05250).
10. From the product of step 8: 6-Hydroxymethyl-7,8-dihydropterin diphosphate <=> Dihydropteroate. 6-Hydroxymethyl-7,8-dihydropterin diphosphate + 4-Aminobenzoate <=> Diphosphate + Dihydropteroate (R03067, EC 2.5.1.15). Catalysed by dihydropteroate synthase: folP.
11. Dihydropteroate <=> Dihydrofolate. ATP + Dihydropteroate + L-Glutamate <=> ADP + Orthophosphate + Dihydrofolate (R02237, EC 6.3.2.12, 6.3.2.17). Catalysed by dihydrofolate synthase / folylpolyglutamate synthase: folC (GII14_09425).
12. Dihydrofolate <=> Tetrahydrofolate. Tetrahydrofolate + NAD+ <=> Dihydrofolate + NADH + H+ (R00936, EC 1.5.1.3). Catalysed by dihydrofolate reductase: folA (GII14_17580); dihydromonapterin reductase / dihydrofolate reductase: folM (GII14_17105). Alternatively: Tetrahydrofolate + NADP+ <=> Dihydrofolate + NADPH + H+ (R00939, EC 1.5.1.3). Catalysed by dihydrofolate reductase: folA; dihydromonapterin reductase / dihydrofolate reductase: folM.

[Reaction sequence 5]
1. 5-Phospho-alpha-D-ribose 1-diphosphate + L-Glutamine <=> 5-Phosphoribosylamine. 5-Phosphoribosylamine + Diphosphate + L-Glutamate <=> L-Glutamine + 5-Phospho-alpha-D-ribose 1-diphosphate + H2O (R01072, EC 2.4.2.14). Catalysed by amidophosphoribosyltransferase: purF (GII14_09440).
2. 5-Phosphoribosylamine <=> 5'-Phosphoribosylglycinamide. ATP + 5-Phosphoribosylamine + Glycine <=> ADP + Orthophosphate + 5'-Phosphoribosylglycinamide (R04144, EC 6.3.4.13). Catalysed by phosphoribosylamine---glycine ligase: purD (GII14_01665).
3. 5'-Phosphoribosylglycinamide <=> 5'-Phosphoribosyl-N-formylglycinamide. 10-Formyltetrahydrofolate + 5'-Phosphoribosylglycinamide <=> Tetrahydrofolate + 5'-Phosphoribosyl-N-formylglycinamide (R04325, EC 2.1.2.2). Catalysed by phosphoribosylglycinamide formyltransferase 1: purN (GII14_12625). Alternatively: Formate + ATP + 5'-Phosphoribosylglycinamide <=> ADP + Orthophosphate + 5'-Phosphoribosyl-N-formylglycinamide (R06974, EC 6.3.1.21). Catalysed by phosphoribosylglycinamide formyltransferase 2: purT (GII14_16960).
4. 5'-Phosphoribosyl-N-formylglycinamide <=> 2-(Formamido)-N1-(5'-phosphoribosyl)acetamidine. ATP + 5'-Phosphoribosyl-N-formylglycinamide + L-Glutamine + H2O <=> ADP + Orthophosphate + 2-(Formamido)-N1-(5'-phosphoribosyl)acetamidine + L-Glutamate (R04463, EC 6.3.5.3). Catalysed by phosphoribosylformylglycinamidine synthase: purL (GII14_08975).
5. 2-(Formamido)-N1-(5'-phosphoribosyl)acetamidine <=> Aminoimidazole ribotide. ATP + 2-(Formamido)-N1-(5'-phosphoribosyl)acetamidine <=> ADP + Orthophosphate + Aminoimidazole ribotide (R04208, EC 6.3.3.1). Catalysed by phosphoribosylformylglycinamidine cyclo-ligase: purM (GII14_12620).
6. Aminoimidazole ribotide <=> 5-Carboxyamino-1-(5-phospho-D-ribosyl)imidazole. ATP + Aminoimidazole ribotide + HCO3- <=> ADP + Orthophosphate + 5-Carboxyamino-1-(5-phospho-D-ribosyl)imidazole (R07404, EC 6.3.4.18). Catalysed by 5-(carboxyamino)imidazole ribonucleotide synthase: purK (GII14_15015).
7. 5-Carboxyamino-1-(5-phospho-D-ribosyl)imidazole <=> 1-(5-Phospho-D-ribosyl)-5-amino-4-imidazolecarboxylate (R07405, EC 5.4.99.18). Catalysed by 5-(carboxyamino)imidazole ribonucleotide mutase: purE (GII14_15010).
8. 1-(5-Phospho-D-ribosyl)-5-amino-4-imidazolecarboxylate <=> 1-(5'-Phosphoribosyl)-5-amino-4-(N-succinocarboxamide)-imidazole. ATP + 1-(5-Phospho-D-ribosyl)-5-amino-4-imidazolecarboxylate + L-Aspartate <=> ADP + Orthophosphate + 1-(5'-Phosphoribosyl)-5-amino-4-(N-succinocarboxamide)-imidazole (R04591, EC 6.3.2.6). Catalysed by phosphoribosylaminoimidazole-succinocarboxamide synthase: GII14_18735.
9. 1-(5'-Phosphoribosyl)-5-amino-4-(N-succinocarboxamide)-imidazole <=> 1-(5'-Phosphoribosyl)-5-amino-4-imidazolecarboxamide. 1-(5'-Phosphoribosyl)-5-amino-4-(N-succinocarboxamide)-imidazole <=> Fumarate + 1-(5'-Phosphoribosyl)-5-amino-4-imidazolecarboxamide (R04559, EC 4.3.2.2). Catalysed by adenylosuccinate lyase: purB (GII14_09740).
10. 1-(5'-Phosphoribosyl)-5-amino-4-imidazolecarboxamide <=> 1-(5'-Phosphoribosyl)-5-formamido-4-imidazolecarboxamide. 10-Formyltetrahydrofolate + 1-(5'-Phosphoribosyl)-5-amino-4-imidazolecarboxamide <=> Tetrahydrofolate + 1-(5'-Phosphoribosyl)-5-formamido-4-imidazolecarboxamide (R04560, EC 2.1.2.3). Catalysed by phosphoribosylaminoimidazolecarboxamide formyltransferase / IMP cyclohydrolase: purH (GII14_01670).
11. 1-(5'-Phosphoribosyl)-5-formamido-4-imidazolecarboxamide <=> IMP. IMP + H2O <=> 1-(5'-Phosphoribosyl)-5-formamido-4-imidazolecarboxamide (R01127, EC 3.5.4.10). Catalysed by phosphoribosylaminoimidazolecarboxamide formyltransferase / IMP cyclohydrolase: purH.

[Reaction sequence 6]
1. beta-D-Glucose 6-phosphate <=> D-Glucono-1,5-lactone 6-phosphate. beta-D-Glucose 6-phosphate + NADP+ <=> D-Glucono-1,5-lactone 6-phosphate + NADPH + H+ (R02736, EC 1.1.1.363, 1.1.1.49). Catalysed by glucose-6-phosphate 1-dehydrogenase: zwf (GII14_12455). Alternatively: beta-D-Glucose 6-phosphate + NAD+ <=> D-Glucono-1,5-lactone 6-phosphate + NADH + H+ (R10907, EC 1.1.1.363). Catalysed by glucose-6-phosphate 1-dehydrogenase: zwf.
2. D-Glucono-1,5-lactone 6-phosphate <=> 6-Phospho-D-gluconate. D-Glucono-1,5-lactone 6-phosphate + H2O <=> 6-Phospho-D-gluconate (R02035, EC 3.1.1.31). Catalysed by 6-phosphogluconolactonase: pgl (GII14_12450).
3. 6-Phospho-D-gluconate <=> D-Ribulose 5-phosphate. 6-Phospho-D-gluconate + NADP+ <=> D-Ribulose 5-phosphate + CO2 + NADPH + H+ (R01528, EC 1.1.1.44). Catalysed by 6-phosphogluconate dehydrogenase: gndA (GII14_15050). Alternatively: 6-Phospho-D-gluconate + NAD+ <=> D-Ribulose 5-phosphate + CO2 + NADH + H+ (R10221, EC 1.1.1.343). Catalysed by 6-phosphogluconate dehydrogenase: gndA.
4. D-Ribulose 5-phosphate <=> D-Xylulose 5-phosphate (R01529, EC 5.1.3.1). Catalysed by ribulose-phosphate 3-epimerase: GII14_01370.
5. From the product of step 3: D-Ribulose 5-phosphate <=> D-Ribose 5-phosphate. D-Ribose 5-phosphate <=> D-Ribulose 5-phosphate (R01056, EC 5.3.1.6). Catalysed by ribose 5-phosphate isomerase A: rpiA (GII14_03975).

This pathway is Metabolic pathways - Shewanella chilikensis.
KEGG pathway schk01100
Class: Pathway map
